A KEGG organism pathway
Organism: Candidatus Carsonella ruddii HT (Prokaryotes > Bacteria > other Gammaproteobacteria > Carsonella)
Genes are placed on KEGG's reference pathway by orthology. The organism may not use every step.

Reactions
  L-Glutamine => Carbamoyl phosphate. 2 ATP + L-Glutamine + HCO3- + H2O <=> 2 ADP + Orthophosphate + L-Glutamate + Carbamoyl phosphate (R00575, EC 6.3.5.5). Catalysed by carbamoyl-phosphate synthase large subunit: carB (A355_078); carbamoyl-phosphate synthase small subunit: carA-2 (A355_077).
  UDP => dUDP. dUDP + Thioredoxin disulfide + H2O <=> Thioredoxin + UDP (R02018, EC 1.17.4.1). Catalysed by ribonucleoside-diphosphate reductase alpha chain: nrdA (A355_014).
  CDP => dCDP. dCDP + Thioredoxin disulfide + H2O <=> Thioredoxin + CDP (R02024, EC 1.17.4.1). Catalysed by ribonucleoside-diphosphate reductase alpha chain: nrdA.

The pathway described above: Pyrimidine metabolism - Candidatus Carsonella ruddii HT
KEGG pathway crt00240
Class: Metabolism > Nucleotide metabolism
